One subsystem of filtered-Reactions.tbl (DriesClose/Validation-PaRMMoSaHN), a genome-scale metabolic model of an organism or community that the file does not name: 5 reactions and 6 genes.

reaction | equation | compartment | EC | gene rule | PMID
L-Glutamine amidohydrolase | H2O + L-Glutamine -> NH3 + L-Glutamate | cytosol | 3.5.1.38, 3.5.1.2 | HFBJIN_07355 and HFBJIN_26040 | -
D-Glutamine amidohydrolase | H2O + D-Glutamine -> NH3 + D-Glutamate | cytosol | 3.5.1.38, 3.5.1.2 | HFBJIN_07355 and HFBJIN_26040 | -
L-Aspartate:tRNA(Asp) ligase (AMP-forming) | ATP + L-Aspartate + tRNA(Asp) <-> PPi + H+ + AMP + L-Aspartyl-tRNA(Asp) | cytosol | 6.1.1.23 | HFBJIN_08370 or HFBJIN_11055 | -
L-Aspartate:tRNAAsn ligase (AMP-forming) | ATP + L-Aspartate + tRNA(Asn) -> PPi + H+ + AMP + Asp-tRNA(Asn) | cytosol | 6.1.1.23 | HFBJIN_08370 or HFBJIN_11055 | -
asparaginyl-tRNA synthase (glutamine-hydrolysing) | 2 H2O + ATP + L-Glutamine + Asp-tRNA(Asn) -> Phosphate + 2 H+ + ADP + L-Glutamate + L-Asparagine + tRNA(Asn) | cytosol | 6.3.5.6 | HFBJIN_11065 and HFBJIN_11070 | -

Genes: HFBJIN_07355, HFBJIN_26040, HFBJIN_08370, HFBJIN_11055, HFBJIN_11065, HFBJIN_11070

Subsystem: L-asparagine biosynthesis III (tRNA-dependent)